# 1-Acyl-sn-glycero-3-phosphoglycerol (N-C18:0) metabolism (SMP0683219)

Organism: Stenotrophomonas maltophilia
Category: Metabolite Pathway / Metabolic
Propagated by homology from SMP0653507

## Description
The metabolism of 1-Acyl-sn-glycero-3-phosphoethanolamine compounds represents a tightly coordinated sequence of biosynthetic and degradative processes that connect lipid metabolism with central carbon pathways such as glycolysis. The pathway typically begins with the formation of glycerol 3-phosphate, generated through the NADPH-dependent reduction of dihydroxyacetone phosphate (DHAP) by glycerol-3-phosphate dehydrogenase, linking the lipid pathway to glycolytic intermediates. This glycerol 3-phosphate then serves as a foundational scaffold for phospholipid biosynthesis. In the first acylation step, glycerol-3-phosphate acyltransferase transfers an acyl group from a corresponding acyl-CoA (such as lauroyl-, myristoyl-, or palmitoyl-CoA) to the sn-1 position, producing a lysophosphatidic acid (LysoPA) species. A second acyl chain, typically unsaturated, is added at the sn-2 position by 1-acylglycerol-3-phosphate O-acyltransferase, forming a fully acylated phosphatidic acid (PA). This PA is then activated by CDP-diglyceride synthetase using cytidine triphosphate (CTP) to yield CDP-diacylglycerol (CDP-DG), a key intermediate in the biosynthesis of phospholipids. Through the action of phosphatidylserine synthase, L-serine is incorporated to form phosphatidylserine (PS), which is subsequently decarboxylated by phosphatidylserine decarboxylase to produce phosphatidylethanolamine (PE). This PE can then undergo N-acylation of its ethanolamine headgroup, catalyzed by phospholipase A1, which transfers an additional acyl group (often saturated) from an acyl-CoA to form 1-Acyl-sn-glycero-3-phosphoethanolamine (N-acyl-PE). At this point, the N-acyl-PE molecule may function as a membrane-associated signaling or structural lipid. However, it can also be routed back into central metabolism. Glycerophosphoryl diester phosphodiesterase hydrolyzes the compound to yield 1-acyl-sn-glycerol 3-phosphate, ethanolamine, and a proton. The liberated ethanolamine is further catabolized by ethanolamine ammonia-lyase, which converts it into acetaldehyde and ammonia. Acetaldehyde is then oxidized by acetaldehyde dehydrogenase in the presence of NAD⁺ and Coenzyme A to form acetyl-CoA, a core metabolic intermediate that feeds directly into the TCA cycle or glycolysis via the acetyl-CoA.